One subsystem of AGORA2 Streptococcus pneumoniae 2080913, a genome-scale metabolic model of Streptococcus pneumoniae 2080913, version 2.01: 22 reactions and 11 genes.

- (R)-2,3-Dihydroxy-3-methylbutanoate -> 3-methyl-2-oxobutanoate + Water in the cytosol. dihydroxy-acid dehydratase (2,3-dihydroxy-3-methylbutanoate) (EC 4.2.1.9), encoded by 914145.3.2029.peg.
- 3-Carboxy-3-hydroxy-4-methylpentanoate + Coenzyme A + proton <-> 3-methyl-2-oxobutanoate + Acetyl-CoA + Water in the cytosol. 3-methyl-2-oxobutanoate synthase (EC 2.3.3.13, 4.1.3.12), encoded by 914145.3.1202.peg.
- 2-Oxoglutarate + L-valine <-> 3-methyl-2-oxobutanoate + L-glutamate in the cytosol. Valine Transaminase (EC 2.6.1.42, 2.6.1.6), encoded by 914145.3.827_18.peg.
- 2-Oxoglutarate + L-isoleucine <-> 3-methyl-2-oxopentanoate + L-glutamate in the cytosol. Isoleucine Transaminase (EC 2.6.1.42), encoded by 914145.3.827_18.peg.
- 3-methyl-2-oxopentanoate + Coenzyme A + Nicotinamide adenine dinucleotide -> 2-methylbutanoyl-CoA(4-) + Carbon dioxide + Nicotinamide adenine dinucleotide - reduced in the cytosol. 2-oxoisovalerate dehydrogenase (acylating; 3-methyl-2-oxopentanoate) (EC 1.2.1.25), no gene assigned.
- 2-Oxoglutarate + L-leucine <-> 4-methyl-2-oxopentanoate + L-glutamate in the cytosol. Leucine Transaminase (EC 2.6.1.42, 2.6.1.6, 2.6.1.67), encoded by 914145.3.827_18.peg.
- 4-methyl-2-oxopentanoate + Coenzyme A + Nicotinamide adenine dinucleotide <-> Carbon dioxide + Isovaleryl-CoA + Nicotinamide adenine dinucleotide - reduced in the cytosol. 2-oxoisovalerate dehydrogenase (acylating; 4-methyl-2-oxopentaoate) (EC 1.2.1.25), no gene assigned.
- D-erythro-3-Methylmalate + Nicotinamide adenine dinucleotide -> 2-Oxobutanoate + Carbon dioxide + Nicotinamide adenine dinucleotide - reduced in the cytosol. (2R,3S)-3-methylmalate:NAD+ oxidoreductase, encoded by 914145.3.1201.peg.
- 2-Oxobutanoate + Hydroxy ethyl Thiamin diphosphate <-> (S)-2-Aceto-2-hydroxybutanoate + Thiamine diphosphate in the cytosol. (S)-2-Aceto-2-hydroxybutanoate pyruvate-lyase (carboxylating) (EC 2.2.1.6), encoded by 914145.3.426_6.peg or 914145.3.427_7.peg.
- (S)-2-Aceto-2-hydroxybutanoate <-> (R)-3-Hydroxy-3-methyl-2-oxopentanoate in the cytosol. (S)-2-Aceto-2-hydroxybutanoate isomerase (EC 1.1.1.86, 5.4.99.3), encoded by AMCSP17_RS05305.
- (R)-2,3-Dihydroxy-3-methylpentanoate + Nicotinamide adenine dinucleotide phosphate <-> (R)-3-Hydroxy-3-methyl-2-oxopentanoate + proton + Nicotinamide adenine dinucleotide phosphate - reduced in the cytosol. (R)-2,3-Dihydroxy-3-methylpentanoate:NADP+ oxidoreductase (EC 1.1.1.86), encoded by AMCSP17_RS05305.
- (S)-2-Aceto-2-hydroxybutanoate + proton + Nicotinamide adenine dinucleotide phosphate - reduced <-> (R)-2,3-Dihydroxy-3-methylpentanoate + Nicotinamide adenine dinucleotide phosphate in the cytosol. ketol-acid reductoisomerase (2-Acetolactate) (EC 1.1.1.86), encoded by 914145.3.428.peg.
- (R)-2,3-Dihydroxy-3-methylpentanoate -> 3-methyl-2-oxopentanoate + Water in the cytosol. Dihydroxy-acid dehydratase (2,3-dihydroxy-3-methylpentanoate) (EC 4.2.1.9), encoded by 914145.3.2029.peg.
- proton + Pyruvate + Thiamine diphosphate -> Carbon dioxide + Hydroxy ethyl Thiamin diphosphate in the cytosol. pyruvatethiamin diphosphate acetaldehydetransferase (EC 2.2.1.6), encoded by AMCSP17_RS05295 and AMCSP17_RS05300.
- (S)-2-Acetolactate + Thiamine diphosphate <-> Hydroxy ethyl Thiamin diphosphate + Pyruvate in the cytosol. 2-Acetolactate pyruvate-lyase (carboxylating) (EC 2.2.1.6), encoded by 914145.3.426_6.peg or 914145.3.427_7.peg.
- 3-Carboxy-2-hydroxy-4-methylpentanoate + Nicotinamide adenine dinucleotide <-> 3-Carboxy-4-methyl-2-oxopentanoate + proton + Nicotinamide adenine dinucleotide - reduced in the cytosol. 3-isopropylmalate dehydrogenase (EC 1.1.1.85), encoded by 914145.3.1201.peg.
- 3-Carboxy-4-methyl-2-oxopentanoate + proton -> 4-methyl-2-oxopentanoate + Carbon dioxide in the cytosol. 2-Oxo-4-methyl-3-carboxypentanoate decarboxylation (EC 1.1.1.85), no gene assigned.
- 3-Carboxy-2-hydroxy-4-methylpentanoate <-> 2-Isopropylmaleate + Water in the cytosol. 3-isopropylmalate dehydratase (EC 4.2.1.33), encoded by 914145.3.1199_16.peg.
- 2-Isopropylmaleate + Water <-> 3-Carboxy-3-hydroxy-4-methylpentanoate in the cytosol. 2-isopropylmalate hydratase (EC 4.2.1.33), encoded by 914145.3.1199_16.peg.
- (R)-2,3-Dihydroxy-3-methylbutanoate + Nicotinamide adenine dinucleotide phosphate <-> (S)-2-Acetolactate + proton + Nicotinamide adenine dinucleotide phosphate - reduced in the cytosol. ketol-acid reductoisomerase (2,3-dihydroxy-3-methylbutanoate) (EC 1.1.1.86), encoded by 914145.3.428.peg.
- (S)-2-Acetolactate <-> 2-Oxo-3-hydroxyisovalerate in the cytosol. (S)-2-Acetolactate isomerase (EC 5.4.99.3, 1.1.1.86), encoded by 914145.3.428.peg.
- (R)-2,3-Dihydroxy-3-methylbutanoate + Nicotinamide adenine dinucleotide phosphate <-> 2-Oxo-3-hydroxyisovalerate + proton + Nicotinamide adenine dinucleotide phosphate - reduced in the cytosol. ketol-acid reductoisomerase (2,3-dihydroxy-3-methylbutanoate) (EC 1.1.1.86), encoded by 914145.3.428.peg.

Genes: AMCSP17_RS05305, 914145.3.1202.peg, 914145.3.426_6.peg, 914145.3.427_7.peg, AMCSP17_RS05295, AMCSP17_RS05300, 914145.3.428.peg, 914145.3.2029.peg, 914145.3.827_18.peg, 914145.3.1201.peg, 914145.3.1199_16.peg

Subsystem: Valine, leucine, and isoleucine metabolism